Purine catabolism in Staphylococcus aureus M0280
Subsystem of AGORA2 Staphylococcus aureus M0280, a genome-scale metabolic model of Staphylococcus aureus M0280, version 2.01. It holds 10 reactions and 9 genes.

1. 5aizc decarboxylase, EC 4.1.1.21
   5-amino-1-(5-phospho-D-ribosyl)imidazole-4-carboxylate + H+ => 5-amino-1-(5-phospho-D-ribosyl)imidazole + CO2  (cytosol)
   Genes: (UGO_RS05095 and UGO_RS05100) or UGO_RS05100 or UGO_RS05095

2. adenosine hydrolase, EC 3.2.2.8
   Adenosine + H2O => Adenine + D-ribose  (cytosol)
   Genes: UGO_RS15095

3. Purine-Nucleoside Phosphorylase (Deoxyadenosine), EC 2.4.2.1
   2-deoxyadenosine + phosphate <=> 2-Deoxy-D-ribose 1-phosphate + Adenine  (cytosol)
   Genes: UGO_RS11125 or UGO_RS14570

4. Purine-Nucleoside Phosphorylase (Deoxyguanosine), EC 2.4.2.1, 2.4.2.4
   Deoxyguanosine + phosphate <=> 2-Deoxy-D-ribose 1-phosphate + Guanine  (cytosol)
   Genes: UGO_RS11125 or UGO_RS14570

5. Purine-Nucleoside Phosphorylase (Deoxyinosine), EC 2.4.2.1, 2.4.2.4
   Deoxyinosine + phosphate <=> 2-Deoxy-D-ribose 1-phosphate + Hypoxanthine  (cytosol)
   Genes: UGO_RS14570 or UGO_RS11125

6. Purine-Nucleoside Phosphorylase (Inosine), EC 2.4.2.1, 2.4.2.15
   Inosine + phosphate <=> Hypoxanthine + alpha-D-Ribose 1-phosphate  (cytosol)
   Genes: UGO_RS11125 or UGO_RS14570

7. Purine-Nucleoside Phosphorylase (Guanosine), EC 2.4.2.1, 2.4.2.15
   Guanosine + phosphate <=> Guanine + alpha-D-Ribose 1-phosphate  (cytosol)
   Genes: UGO_RS11125 or UGO_RS14570

8. 5-Nucleotidase (IMP), EC 3.1.3.5, 3.1.3.99
   H2O + IMP => Inosine + phosphate  (cytosol)
   Genes: UGO_RS14065

9. xanthine phosphoribosyltransferase, EC 2.4.2.22, 2.4.2.8
   5-Phospho-alpha-D-ribose 1-diphosphate + Xanthine => Diphosphate + Xanthosine 5-phosphate  (cytosol)
   Genes: 1158520.3.2318.peg

10. Xanthine phosphoribosyltransferase, reversible, EC 2.4.2.22, 2.4.2.8
   Diphosphate + Xanthosine 5-phosphate <=> 5-Phospho-alpha-D-ribose 1-diphosphate + Xanthine  (cytosol)
   Genes: UGO_RS16280 or UGO_RS15785